Pathway: Galactose metabolism - Elizabethkingia anophelis FMS-007
KEGG pathway emn00052
Organism: Elizabethkingia anophelis FMS-007 (Prokaryotes > Bacteria > Bacteroidota > Elizabethkingia)
The steps and any description are KEGG's general ones. This genome's genes are matched to them by orthology.
Class: Metabolism > Carbohydrate metabolism

## Galactose degradation, Leloir pathway, galactose => alpha-D-glucose-1P (module M00632, complete in this genome)
(1) D-Galactose <=> alpha-D-Galactose (R10619, EC 5.1.3.3). Catalysed by aldose 1-epimerase: M876_04205.
(2) alpha-D-Galactose => alpha-D-Galactose 1-phosphate. ATP + alpha-D-Galactose <=> ADP + alpha-D-Galactose 1-phosphate (R01092, EC 2.7.1.6). Catalysed by galactokinase: M876_04200.
(3) alpha-D-Galactose 1-phosphate + UDP-glucose <=> UDP-alpha-D-galactose + D-Glucose 1-phosphate. UDP-glucose + alpha-D-Galactose 1-phosphate <=> D-Glucose 1-phosphate + UDP-alpha-D-galactose (R00955, EC 2.7.7.12). Catalysed by UDPglucose--hexose-1-phosphate uridylyltransferase: M876_04195.
(4) UDP-alpha-D-galactose <=> UDP-glucose. UDP-glucose <=> UDP-alpha-D-galactose (R00291, EC 5.1.3.2). Catalysed by UDP-glucose 4-epimerase: M876_07085.

## Further reactions
- D-Tagatose 6-phosphate <=> D-Tagatose 1,6-bisphosphate. D-Tagatose 6-phosphate + ATP <=> D-Tagatose 1,6-bisphosphate + ADP (R03236, EC 2.7.1.11). Catalysed by 6-phosphofructokinase 1: M876_01910.
- D-Tagatose 6-phosphate <=> D-Tagatose 1,6-bisphosphate. CTP + D-Tagatose 6-phosphate <=> CDP + D-Tagatose 1,6-bisphosphate (R03237, EC 2.7.1.11). Catalysed by 6-phosphofructokinase 1: M876_01910.
- D-Tagatose 6-phosphate <=> D-Tagatose 1,6-bisphosphate. UTP + D-Tagatose 6-phosphate <=> UDP + D-Tagatose 1,6-bisphosphate (R03238, EC 2.7.1.11). Catalysed by 6-phosphofructokinase 1: M876_01910.
- D-Tagatose 6-phosphate <=> D-Tagatose 1,6-bisphosphate. ITP + D-Tagatose 6-phosphate <=> IDP + D-Tagatose 1,6-bisphosphate (R03239, EC 2.7.1.11). Catalysed by 6-phosphofructokinase 1: M876_01910.
- Lactose => alpha-D-Glucose + D-Galactose. Lactose + H2O <=> alpha-D-Glucose + D-Galactose (R01678, EC 3.2.1.23). Catalysed by beta-galactosidase: M876_10145, M876_14785, M876_15445.
- alpha-D-Glucose <=> alpha-D-Glucose 6-phosphate. ATP + alpha-D-Glucose <=> ADP + alpha-D-Glucose 6-phosphate (R01786, EC 2.7.1.2). Catalysed by glucokinase: M876_11315; glucokinase: M876_15660.
- Galactan => D-Galactose. Galactan + H2O <=> D-Galactose + Galactan (R01105, EC 3.2.1.23). Catalysed by beta-galactosidase: M876_10145, M876_14785, M876_15445; beta-galactosidase: M876_15270.
- alpha-D-Galactosyl-(1->3)-1D-myo-inositol <=> D-Galactose + myo-Inositol. alpha-D-Galactosyl-(1->3)-1D-myo-inositol + H2O <=> myo-Inositol + D-Galactose (R01194, EC 3.2.1.22). Catalysed by alpha-galactosidase: M876_05325, M876_05355.
- Raffinose => Sucrose. Raffinose + H2O <=> D-Galactose + Sucrose (R01103, EC 3.2.1.22). Catalysed by alpha-galactosidase: M876_05325, M876_05355.
- Melibiose => D-Galactose + D-Glucose. Melibiose + H2O <=> D-Galactose + D-Glucose (R01101, EC 3.2.1.22). Catalysed by alpha-galactosidase: M876_05325, M876_05355.
- Stachyose => D-Galactose + Raffinose. Stachyose + H2O <=> Raffinose + D-Galactose (R03634, EC 3.2.1.22). Catalysed by alpha-galactosidase: M876_05325, M876_05355.
- D-Gal alpha 1->6D-Gal alpha 1->6D-Glucose => Melibiose + D-Galactose. D-Gal alpha 1->6D-Gal alpha 1->6D-Glucose + H2O <=> D-Galactose + Melibiose (R05549, EC 3.2.1.22). Catalysed by alpha-galactosidase: M876_05325, M876_05355.
- D-Glucose 1-phosphate <=> alpha-D-Glucose 6-phosphate (R00959, EC 5.4.2.2). Catalysed by phosphoglucomutase: M876_10175.
- 3-beta-D-Galactosyl-sn-glycerol <=> Glycerol + D-Galactose. 3-beta-D-Galactosyl-sn-glycerol + H2O <=> D-Galactose + Glycerol (R01104, EC 3.2.1.22). Catalysed by alpha-galactosidase: M876_05325, M876_05355.
- Epimelibiose <=> D-Mannose + D-Galactose. Epimelibiose + H2O <=> D-Mannose + D-Galactose (R01329, EC 3.2.1.22). Catalysed by alpha-galactosidase: M876_05325, M876_05355.
- Melibiitol <=> D-Sorbitol + D-Galactose. Melibiitol + H2O <=> D-Sorbitol + D-Galactose (R02926, EC 3.2.1.22). Catalysed by alpha-galactosidase: M876_05325, M876_05355.

## Modules complete in this genome
- Galactose degradation, Leloir pathway, galactose => alpha-D-glucose-1P (M00632)
- UDP-Gal biosynthesis, Gal => UDP-Gal (M00554)
